# Selenocompound metabolism - Methanosarcina mazei S-6
KEGG pathway mmj00450
Organism: Methanosarcina mazei S-6 (Prokaryotes > Archaea > Methanobacteriota > Methanosarcina)
Projected from a reference pathway through KEGG orthologs, so not all of it need apply to this organism.
Class: Metabolism > Metabolism of other amino acids

## Reactions
  L-Selenocysteine => L-Alanine + Hydrogen selenide. L-Selenocysteine + Reduced acceptor <=> Hydrogen selenide + L-Alanine + Acceptor (R03599, EC 4.4.1.16). Catalysed by cysteine desulfurase / selenocysteine lyase: MSMAS_3151.
  Selenohomocysteine => L-Selenomethionine. Selenohomocysteine + 5-Methyltetrahydropteroyltri-L-glutamate <=> L-Selenomethionine + Tetrahydropteroyltri-L-glutamate (R09365, EC 2.1.1.14). Catalysed by 5-methyltetrahydropteroyltriglutamate--homocysteine methyltransferase: MSMAS_0843, MSMAS_3308, MSMAS_3309.
  L-Selenomethionine => Methaneselenol. L-Selenomethionine + H2O <=> Methaneselenol + Ammonia + 2-Oxobutanoate (R04770, EC 4.4.1.11). Catalysed by methionine-gamma-lyase: MSMAS_1599.
  L-Selenomethionine => Selenomethionyl-tRNA(Met). ATP + L-Selenomethionine + tRNA(Met) <=> AMP + Diphosphate + Selenomethionyl-tRNA(Met) (R04773, EC 6.1.1.10). Catalysed by methionyl-tRNA synthetase: MSMAS_0438.
  Selenite => Hydrogen selenide. Hydrogen selenide + 3 NADP+ + 3 H2O <=> Selenite + 3 NADPH + 5 H+ (R03596, EC 1.8.1.9). Catalysed by thioredoxin reductase (NADPH): MSMAS_2346.
  Methylselenic acid => Methaneselenol. 2 NADPH + 2 H+ + Methylselenic acid <=> 2 NADP+ + 2 H2O + Methaneselenol (R09372, EC 1.8.1.9). Catalysed by thioredoxin reductase (NADPH): MSMAS_2346.
